One subsystem of AGORA2 Escherichia coli KTE45, a genome-scale metabolic model of Escherichia coli KTE45, version 2.01: 31 reactions and 32 genes.

reaction | equation | compartment | EC | gene rule | PMID
Glucosyltransferase IV, reversible | hydrogenphosphate + Sucrose <-> D-Fructose + D-Glucose 1-phosphate | cytosol | 2.4.1.- | WP_001441953.1 | -
3-deoxy-D-manno-octulosonic-acid 8-phosphate synthease, reversible | D-Arabinose 5-phosphate + Water + Phosphoenolpyruvate <-> 3-Deoxy-D-manno-octulosonate 8-phosphate + hydrogenphosphate | cytosol | 2.5.1.55 | WGK_RS13625 | -
3-deoxy-manno-octulosonate-8-phosphatase | Water + 3-Deoxy-D-manno-octulosonate 8-phosphate -> 3-Deoxy-D-manno-2-octulosonate + hydrogenphosphate | cytosol | 3.1.3.45 | WGK_RS03965 | -
3-deoxy-manno-octulosonate cytidylyltransferase | CTP + 3-Deoxy-D-manno-2-octulosonate -> CMP-3-deoxy-D-manno-octulosonate + Diphosphate | cytosol | 2.7.7.38 | (WP_000011608.1 or WP_000030761.1 or WGK_RS15505 or WGK_RS05215) or (WP_000922441.1 or WGK_RS19050) | -
3-deoxy-D-manno-octulosonic acid transferase | CMP-3-deoxy-D-manno-octulosonate + KDO-lipid IV(A) <-> CMP + proton + KDO(2)-lipid IV(A) | cytosol | 2.4.99.13 | - | -
Endotoxin Synthesis (lauroyl transferase) | Dodecanoyl-ACP (n-C12:0ACP) + KDO(2)-lipid IV(A) -> acyl carrier protein + KDO(2)-lipid IV(A) with laurate | cytosol | 2.3.1.- | WGK_RS11055 or WGK_RS08300 or WGK_RS14635 or WP_001295958.1 | -
Endotoxin Synthesis (myristoyl transferase) | KDO(2)-lipid IV(A) with laurate + Myristoyl-ACP (n-C14:0ACP) -> acyl carrier protein + KDO(2)-lipid (A) | cytosol | 2.3.1.- | WP_001296141.1 | -
heptosyltransferase I (LPS core synthesis) | ADP-L-glycero-D-manno-heptose + KDO(2)-lipid (A) -> ADP + proton + heptosyl-kdo2-lipidA | cytosol | 2.4.1.- | WGK_RS01850 | -
heptosyltransferase II (LPS core synthesis) | ADP-L-glycero-D-manno-heptose + heptosyl-kdo2-lipidA -> ADP + proton + heptosyl-heptosyl-kdo2-lipidA | cytosol | 2.4.1.- | WGK_RS01855 | -
LPS heptose kinase I (LPS core synthesis) | ATP + heptosyl-heptosyl-kdo2-lipidA -> ADP + proton + phospho-heptosyl-heptosyl-kdo2-lipidA | cytosol | 2.7.1.166 | WGK_RS01815 | -
heptosyltransferase III (LPS core synthesis) | ADP-L-glycero-D-manno-heptose + phospho-heptosyl-heptosyl-kdo2-lipidA -> ADP + proton + heptosyl-phospho-heptosyl-heptosyl-kdo2-lipidA | cytosol | 2.4.1.- | WGK_RS01805 | -
LPS heptose kinase II (LPS core synthesis) | ATP + heptosyl-phospho-heptosyl-heptosyl-kdo2-lipidA -> ADP + proton + phospho-heptosyl-phospho-heptosyl-heptosyl-kdo2-lipidA | cytosol | 2.7.1.167 | WGK_RS01830 | -
3-deoxy-D-manno-octulosonic acid transferase III (LPS core biosynthesis) | CMP-3-deoxy-D-manno-octulosonate + phospho-heptosyl-phospho-heptosyl-heptosyl-kdo2-lipidA -> CMP + proton + kdo-phospho-heptosyl-phospho-heptosyl-heptosyl-kdo2-lipidA | cytosol | 2.4.99.12 | - | -
rhamnosyltransferase I (LPS core biosynthesis) | dTDP-L-rhamnose + kdo-phospho-heptosyl-phospho-heptosyl-heptosyl-kdo2-lipidA -> dTDP + proton + inner core oligosaccharide lipid A (E coli) | cytosol | 2.4.1.- | - | -
glucosyltransferase I (LPS core synthesis) | inner core oligosaccharide lipid A (E coli) + UDPglucose -> glucosyl-inner core oligosaccharide lipid A + proton + UDP | cytosol | 2.4.1.- | WGK_RS01810 | -
galactosyltransferase I (LPS core synthesis) | glucosyl-inner core oligosaccharide lipid A + UDPglucose -> galactosyl-glucosyl-inner core oligosaccharide lipid A + proton + UDP | cytosol | 2.4.1.- | - | -
glucosyltransferase II (LPS core synthesis) | galactosyl-glucosyl-inner core oligosaccharide lipid A + UDPglucose -> glucosyl-galactosyl-glucosyl-inner core oligosaccharide lipid A + proton + UDP | cytosol | 2.4.1.- | - | -
glucosyltransferase III (LPS core synthesis) | glucosyl-galactosyl-glucosyl-inner core oligosaccharide lipid A + UDPglucose -> glucosyl-glucosyl-galactosyl-glucosyl-inner core oligosaccharide lipid A + proton + UDP | cytosol | 2.4.1.- | WGK_RS01835 | -
heptosyltransferase IV (LPS core synthesis) | ADP-L-glycero-D-manno-heptose + glucosyl-glucosyl-galactosyl-glucosyl-inner core oligosaccharide lipid A -> ADP + core oligosaccharide lipid A + proton | cytosol | 2.4.1.56 | - | -
3-deoxy-D-manno-octulosonic acid transferase | CMP-3-deoxy-D-manno-octulosonate + 2,3,23-Tetrakis(beta-hydroxymyristoyl)-D-glucosaminyl-1,6-beta-D-glucosamine 1,4-bisphosphate -> CMP + proton + KDO-lipid IV(A) | cytosol | 2.4.99.12 | - | -
sedoheptulose 7-phosphate isomerase (reversible) | Sedoheptulose 7-phosphate <-> D-Glycero-D-manno-heptose 7-phosphate | cytosol | 5.3.1.- | - | -
D-glycero-D-manno-heptose 7-phosphate kinase | ATP + D-Glycero-D-manno-heptose 7-phosphate -> ADP + D-Glycero-D-manno-heptose 1,7-bisphosphate + proton | cytosol | 2.7.1.167, 2.7.7.70 | - | -
D-glycero-D-manno-heptose 1,7-bisphosphate phosphatase | D-Glycero-D-manno-heptose 1,7-bisphosphate + Water -> D-Glycero-D-manno-heptose 1-phosphate + hydrogenphosphate | cytosol | 3.1.3.82, 3.1.3.83 | WGK_RS18920 or WP_001350296.1 | -
D-glycero-D-manno-hepose 1-phosphate adenyltransferase | ATP + D-Glycero-D-manno-heptose 1-phosphate + proton -> ADP-D-glycero-D-manno-heptose + Diphosphate | cytosol | 2.7.1.167, 2.7.7.70 | - | -
ADP-D-glycero-D-manno-heptose epimerase | ADP-D-glycero-D-manno-heptose -> ADP-L-glycero-D-manno-heptose | cytosol | 5.1.3.20 | WGK_RS01860 | -
dTDP-4-dehydrorhamnose reductase, reversible | dTDP-4-dehydro-6-deoxy-L-mannose(2-) + proton + Nicotinamide adenine dinucleotide phosphate - reduced <-> dTDP-L-rhamnose + Nicotinamide adenine dinucleotide phosphate | cytosol | 1.1.1.133 | - | -
UDP-3-O-acetylglucosamine deacetylase | Water + UDP-3-O-(3-hydroxytetradecanoyl)-N-acetylglucosamine -> Acetate + UDP-3-O-(3-hydroxytetradecanoyl)-D-glucosamine | cytosol | 3.5.1.108 | WGK_RS19450 or WP_000595482.1 | -
UDP-3-O-(3-hydroxymyristoyl)glucosamine acyltransferase | (R)-3-Hydroxytetradecanoyl-[acyl-carrier protein] + UDP-3-O-(3-hydroxytetradecanoyl)-D-glucosamine -> acyl carrier protein + proton + UDP-2,3-bis(3-hydroxytetradecanoyl)glucosamine | cytosol | 2.3.1.191 | WGK_RS19030 | -
Lipid A disaccaride synthase | 2,3-Bis(3-hydroxytetradecanoyl)-beta-D-glucosaminyl 1-phosphate + UDP-2,3-bis(3-hydroxytetradecanoyl)glucosamine -> proton + Lipid A Disaccharide + UDP | cytosol | 2.4.1.182 | WGK_RS19015 or WP_000139678.1 | -
Tetraacyldisaccharide 4kinase | ATP + Lipid A Disaccharide -> ADP + proton + 2,3,23-Tetrakis(beta-hydroxymyristoyl)-D-glucosaminyl-1,6-beta-D-glucosamine 1,4-bisphosphate | cytosol | 2.7.1.130 | WP_000570546.1 or WGK_RS15520 | -
UDP-sugar hydrolase | Water + UDP-2,3-bis(3-hydroxytetradecanoyl)glucosamine -> 2 proton + 2,3-Bis(3-hydroxytetradecanoyl)-beta-D-glucosaminyl 1-phosphate + UMP | cytosol | 3.6.1.45 | WGK_RS17410 | -

Genes: WGK_RS01860, WGK_RS11055, WGK_RS08300, WGK_RS14635, WP_001295958.1, WP_001296141.1, WGK_RS01810, WGK_RS01835, WP_001441953.1, WGK_RS18920, WP_001350296.1, WGK_RS01815, WGK_RS01830, WGK_RS01850, WGK_RS01855, WGK_RS01805, WP_000011608.1, WP_000030761.1, WGK_RS15505, WGK_RS05215, WP_000922441.1, WGK_RS19050, WGK_RS03965, WGK_RS13625, WGK_RS19015, WP_000139678.1, WP_000570546.1, WGK_RS15520, WGK_RS19030, WGK_RS19450, WP_000595482.1, WGK_RS17410

Subsystem: Lipopolysaccharide biosynthesis